One subsystem of updated_calvin_cycle (AzizBenA/iABA974_SoF1_GEM), a genome-scale metabolic model of an organism or community that the file does not name: 12 reactions and 18 genes.
The model file names no subsystems; reactions are grouped by the subsystem or pathway that their identifiers have in BiGG, VMH, KEGG or MetaCyc, so a group may be only a fragment of its pathway.

- Folate + NADPH + H+ → 7,8-Dihydrofolate + NADP+ in the cytosol. Folate reductase (EC 1.5.1.3), encoded by AAFOLC_06030.
- Glycolaldehyde + H2O + NAD+ → Glycolate + 2 H+ + NADH in the cytosol. Glycolaldehyde dehydrogenase (EC 1.2.1.21), encoded by AAFOLC_02270 or AAFOLC_08760 or AAFOLC_10255 or AAFOLC_16740 or AAFOLC_17480.
- 2 Amino 4 hydroxy 6 hydroxymethyl 7 8 dihydropteridine + ATP → 2 Amino 4 hydroxy 6 hydroxymethyl 7 8 dihydropteridine diphosphate + AMP + H+ in the cytosol. 2-amino-4-hydroxy-6-hydroxymethyldihydropteridine diphosphokinase, encoded by AAFOLC_09005.
- 2 Amino 4 hydroxy 6 hydroxymethyl 7 8 dihydropteridine diphosphate + 4-Aminobenzoate → Dihydropteroate + Diphosphate in the cytosol. Dihydropteroate synthase (EC 2.5.1.15), no gene assigned.
- 5-Formyltetrahydrofolate + H+ → H2O + 5,10-Methenyltetrahydrofolate in the cytosol. Aminomethyltransferase (EC 2.1.2.10), encoded by AAFOLC_02450.
- H2O + 5,10-Methenyltetrahydrofolate ⇌ 10-Formyltetrahydrofolate + H+ in the cytosol. Methenyltetrahydrofolate cyclohydrolase (EC 1.5.1.15, 3.5.4.9), encoded by AAFOLC_16160 or AAFOLC_19425.
- 10-Formyltetrahydrofolate + H2O → Formate + H+ + 5,6,7,8-Tetrahydrofolate in the cytosol. Formyltetrahydrofolate deformylase (EC 3.5.1.10), encoded by AAFOLC_08450.
- ATP + Formate + 5,6,7,8-Tetrahydrofolate → 10-Formyltetrahydrofolate + ADP + Phosphate in the cytosol. Formate-tetrahydrofolate ligase (EC 6.3.4.3), encoded by AAFOLC_19425.
- Glycine + NAD+ + 5,6,7,8-Tetrahydrofolate → CO2 + 5,10-Methylenetetrahydrofolate + NADH + Ammonium in the cytosol. Glycine Cleavage System (EC 1.4.4.2, 1.8.1.4, 2.1.2.10), encoded by AAFOLC_02455 or (AAFOLC_02010 and AAFOLC_02455) or (AAFOLC_02450 and AAFOLC_02455) or (AAFOLC_02010 and AAFOLC_02455 and AAFOLC_07690) or (AAFOLC_02465 and AAFOLC_02470 and AAFOLC_07690) or (AAFOLC_02455 and AAFOLC_02465 and AAFOLC_02470 and AAFOLC_07690).
- 5,10-Methylenetetrahydrofolate + NADP+ ⇌ 5,10-Methenyltetrahydrofolate + NADPH in the cytosol. Methylenetetrahydrofolate dehydrogenase (NADP) (EC 1.5.1.5), encoded by AAFOLC_16160.
- H2O + 5,10-Methenyltetrahydrofolate → 5-Formyltetrahydrofolate + H+ in the cytosol. Tetrahydrofolate aminomethyltransferase (EC 2.1.2.10), encoded by AAFOLC_15865.
- 2 H+ + 5,10-Methylenetetrahydrofolate + NADH → 5-Methyltetrahydrofolate + NAD+ in the cytosol. 5,10-methylenetetrahydrofolate reductase (NADH) (EC 1.5.1.20), encoded by AAFOLC_05690.

Genes: AAFOLC_06030, AAFOLC_02450, AAFOLC_08450, AAFOLC_19425, AAFOLC_02270, AAFOLC_08760, AAFOLC_10255, AAFOLC_16740, AAFOLC_17480, AAFOLC_02455, AAFOLC_02010, AAFOLC_07690, AAFOLC_02465, AAFOLC_02470, AAFOLC_09005, AAFOLC_16160, AAFOLC_05690, AAFOLC_15865

Subsystem: Folate Metabolism